GCA_000828055.2 (dienerlab/2026_strain_course): myo-inositol biosynthesis
Organism: an organism or community that the file does not name
7 reactions and 1 gene.

1. 1D-myo-Inositol 1-phosphate phosphohydrolase, EC 3.1.3.25
   H2O + Inositol 1-phosphate -> Phosphate + L-Inositol  (cytosol)
   Genes: CP010523_2_1246

2. 1D-myo-Inositol 4-phosphate phosphohydrolase, EC 3.1.3.25
   H2O + Inositol 4-phosphate -> Phosphate + L-Inositol  (cytosol)
   Genes: CP010523_2_1246

3. 1D-myo-Inositol 3-phosphate phosphohydrolase, EC 3.1.3.25
   H2O + Inositol 3-phosphate -> Phosphate + L-Inositol  (cytosol)
   Genes: CP010523_2_1246

4. myo-inositol-phosphate phosphohydrolase, EC 3.1.3.25
   H2O + myo-Inositol phosphate -> Phosphate + L-Inositol  (cytosol)
   Genes: CP010523_2_1246

5. RXN-10953, EC 3.1.3.25
   H2O + L-myo-Inositol 5-phosphate -> Phosphate + H+ + L-Inositol  (cytosol)
   Genes: CP010523_2_1246

6. RXN-10949, EC 3.1.3.25
   H2O + (1R,2R,3R,4R,5R,6S)-2,3,4,5,6-pentahydroxycyclohexyl phosphate -> Phosphate + L-Inositol  (cytosol)
   Genes: CP010523_2_1246

7. myo-Inositol Synthesis, EC 3.1.3.25
   H2O + D-glucose-6-phosphate -> Phosphate + L-Inositol  (cytosol)
   Genes: CP010523_2_1246